KBase model GCF_000163895.2: Pentose phosphate pathway
Organism: Filifactor alocis ATCC 35896
7 reactions and 7 genes.
The model file names no subsystems; reactions are grouped by the subsystem or pathway that their identifiers have in BiGG, VMH, KEGG or MetaCyc, so a group may be only a fragment of its pathway.

1. ATP:D-ribose 5-phosphotransferase, EC 2.7.1.15
   ATP + D-Ribose <=> ADP + H+ + ribose-5-phosphate  (cytosol)
   Genes: rbsK [HMPREF0389_RS01705]
   KEGG R01051

2. D-ribose-5-phosphate aldose-ketose-isomerase, EC 5.3.1.6
   ribose-5-phosphate <=> D-Ribulose5-phosphate  (cytosol)
   Genes: rpiB [HMPREF0389_RS00995]
   KEGG R01056

3. D-Ribulose-5-phosphate 3-epimerase, EC 5.1.3.1
   D-Ribulose5-phosphate <=> D-Xylulose5-phosphate  (cytosol)
   Genes: rpe [HMPREF0389_RS00965]
   KEGG R01529

4. Sedoheptulose-7-phosphate:D-glyceraldehyde-3-phosphate glycolaldehyde transferase, EC 2.2.1.1
   Glyceraldehyde3-phosphate + Sedoheptulose7-phosphate <=> ribose-5-phosphate + D-Xylulose5-phosphate  (cytosol)
   Genes: HMPREF0389_RS07920 or HMPREF0389_RS07915
   KEGG R01641

5. ATP:D-ribose-5-phosphate diphosphotransferase, EC 2.7.6.1
   ATP + ribose-5-phosphate <=> AMP + H+ + PRPP  (cytosol)
   Genes: HMPREF0389_RS05200
   KEGG R01049

6. 2-deoxy-D-ribose-5-phosphate acetaldehyde-lyase (D-glyceraldehyde-3-phosphate-forming), EC 4.1.2.4
   deoxyribose-5-phosphate <=> Acetaldehyde + Glyceraldehyde3-phosphate  (cytosol)
   Genes: deoC [HMPREF0389_RS07335]
   KEGG R01066

7. Deoxyribokinase, EC 2.7.1.15
   ADP + H+ + deoxyribose-5-phosphate <=> ATP + Thyminose  (cytosol)
   Genes: rbsK [HMPREF0389_RS01705]
   KEGG R02750